One subsystem of Path2Models BMID000000141584, a genome-scale metabolic model of Bacillus thuringiensis subsp. finitimus (strain YBT-020): 19 reactions and 21 genes.
The model assigns no subsystems; reactions are grouped by the KEGG pathway of their KEGG reaction, so a group may be only a fragment of its pathway. Arrows are two-way because the pipeline did not curate directions.

1. L-Glutamate:ammonia ligase (ADP-forming), EC 6.3.1.2
   H(+) + L-glutamine zwitterion + ADP + phosphate ⇌ NH4(+) + ATP + L-glutamate  (intracellular)
   Genes: YBT020_18140 or YBT020_02740 or YBT020_15605

2. L-Glutamate:NADP+ oxidoreductase (transaminating), EC 1.4.1.13
   H(+) + 2-oxoglutarate + L-glutamine zwitterion + NADPH ⇌ NADP(+) + 2 L-glutamate  (intracellular)
   Genes: YBT020_02890 or YBT020_08100 or YBT020_08375 or YBT020_06425 or YBT020_09185 or YBT020_11530

3. L-glutamate:NAD+ oxidoreductase (transaminating), EC 1.4.1.14
   H(+) + NADH(2-) + 2-oxoglutarate + L-glutamine zwitterion ⇌ NAD(+) + 2 L-glutamate  (intracellular)
   Genes: YBT020_02890 or YBT020_08100 or YBT020_08375 or YBT020_06425 or YBT020_09185 or YBT020_11530

4. L-glutamate:NAD+ oxidoreductase (deaminating), EC 1.4.1.2, 1.4.1.3, 1.4.1.4
   H2O + NAD(+) + L-glutamate ⇌ H(+) + NADH(2-) + NH4(+) + 2-oxoglutarate  (intracellular)
   Genes: YBT020_08100 or YBT020_02890 or YBT020_08375

5. L-Glutamate:NADP+ oxidoreductase (deaminating), EC 1.4.1.13, 1.4.1.2, 1.4.1.3, 1.4.1.4
   H2O + NADP(+) + L-glutamate ⇌ H(+) + NH4(+) + 2-oxoglutarate + NADPH  (intracellular)
   Genes: YBT020_02890 or YBT020_08100 or YBT020_08375

6. Formamide amidohydrolase, EC 3.5.1.49
   formamide + H2O ⇌ NH4(+) + formate  (intracellular)
   Genes: YBT020_19355

7. ammonia:NAD+ oxidoreductase, EC 1.7.1.10, 1.7.99.1
   2 H(+) + NADH(2-) + hydroxylamine ⇌ NH4(+) + H2O + NAD(+)  (intracellular)
   Genes: YBT020_16865

8. NIRBD-RXN.c, EC 1.6.6.-, 1.7.1.4
   5 H(+) + 3 NADH(2-) + nitrite ⇌ NH4(+) + 2 H2O + 3 NAD(+)  (intracellular)
   Genes: YBT020_11070 or YBT020_11075

9. nitrite:NAD+ oxidoreductase, EC 1.17.3.2, 1.7.1.1, 1.7.1.2
   H(+) + NADH(2-) + nitrate ⇌ nitrite + H2O + NAD(+)  (intracellular)
   Genes: YBT020_10990 or YBT020_10995 or YBT020_11000 or YBT020_11005

10. nitrite:acceptor oxidoreductase, EC 1.7.99.4
   nitrite + H2O + an oxidized electron acceptor ⇌ nitrate + AH2  (intracellular)
   Genes: YBT020_10990 or YBT020_10995 or YBT020_11000 or YBT020_11005

11. nitrite:ferredoxin oxidoreductase, EC 1.7.7.2
   nitrite + 2 oxidized ferredoxin + H2O ⇌ 2 reduced ferredoxin + nitrate  (intracellular)
   Genes: YBT020_10990 or YBT020_10995 or YBT020_11000 or YBT020_11005

12. reduced ferredoxin:dinitrogen oxidoreductase (ATP-hydrolysing), EC 1.18.6.1
   8 H(+) + 8 reduced ferredoxin + 16 H2O + 16 ATP + dinitrogen ⇌ 2 NH4(+) + 8 oxidized ferredoxin + 16 ADP + 16 phosphate + H2  (intracellular)
   Genes: YBT020_07520 or YBT020_17340

13. Ammonia:ferredoxin oxidoreductase, EC 1.7.7.1
   7 H(+) + nitrite + 6 reduced ferredoxin ⇌ NH4(+) + 6 oxidized ferredoxin + 2 H2O  (intracellular)
   Genes: YBT020_11070 or YBT020_11075

14. Nitrite reductase (NAD(P)H), EC 1.7.1.4
   5 H(+) + nitrite + 3 NADPH ⇌ NH4(+) + 2 H2O + 3 NADP(+)  (intracellular)
   Genes: YBT020_11070 or YBT020_11075

15. nitrite:NADP+ oxidoreductase, EC 1.7.1.1, 1.7.1.2, 1.7.1.3
   H(+) + nitrate + NADPH ⇌ nitrite + H2O + NADP(+)  (intracellular)
   Genes: YBT020_10990 or YBT020_10995 or YBT020_11000 or YBT020_11005

16. ethylnitronate:oxygen 2-oxidoreductase (nitrite-forming), EC 1.13.12.16
   H(+) + nitrite + H2O + flavin mononucleotide + acetaldehyde ⇌ FMNH2 + nitroethane + dioxygen  (intracellular)
   Genes: YBT020_07480

17. ammonia:ferricytochrome-c oxidoreductase, EC 1.7.2.2
   6 H(+) + nitrite + 6 ferrocytochrome c ⇌ NH4(+) + 2 H2O + 6 ferricytochrome c  (intracellular)
   Genes: YBT020_11070 or YBT020_11075

18. Reduced flavodoxin:dinitrogen oxidoreductase (ATP-hydrolysing), EC 1.19.6.1
   H2O + ATP + 6 a reduced flavodoxin + dinitrogen ⇌ 2 NH4(+) + 6 an oxidized flavodoxin + ADP + phosphate  (intracellular)
   Genes: YBT020_07520 or YBT020_17340

19. carbonate hydro-lyase (carbon-dioxide-forming), EC 1.6.5.4, 4.2.1.1
   H(+) + bicarbonate ⇌ CO(2) + H2O  (intracellular)
   Genes: YBT020_23645

Genes: YBT020_02890, YBT020_08100, YBT020_08375, YBT020_06425, YBT020_09185, YBT020_11530, YBT020_18140, YBT020_02740, YBT020_15605, YBT020_19355, YBT020_10990, YBT020_10995, YBT020_11000, YBT020_11005, YBT020_07480, YBT020_16865, YBT020_11070, YBT020_11075, YBT020_23645, YBT020_07520, YBT020_17340

Subsystem: Nitrogen metabolism